Organism: Saccharomyces cerevisiae S288C
Source: YMDB

Proteins
Probable 1-acyl-sn-glycerol-3-phosphate acyltransferase (SLC1, YDL052C, P33333); Glycerol-3-phosphate O-acyltransferase 1 (GPT1, YBL011W, P32784); Glycerol-3-phosphate O-acyltransferase 2 (GPT2, YKR067W, P36148); Lysophospholipid acyltransferase (ALE1, YOR175C, Q08548); CDP-diacylglycerol--glycerol-3-phosphate 3-phosphatidyltransferase (PGS1, YCL004W, P25578); Phosphatidate cytidylyltransferase (CDS1, YBR029C, P38221); Cardiolipin synthase (CRD1, YDL142C, Q07560); Lipase 5 (TGL5, YOR081C, Q12043); Lipase 4 (TGL4, YKR089C, P36165); Phosphatidylglycerophosphatase GEP4, mitochondrial (GEP4, YHR100C, P38812); Taz1p (N1NWI7); Cld1p (N1P9W4); Mitochondrial distribution and morphology protein 35 (MDM35, YKL053C-A, O60200); Mitochondrial distribution and morphology protein 10 (MDM10, YAL010C, P18409); Maintenance of mitochondrial morphology protein 1 (MMM1, YLL006W, P41800); Mitochondrial distribution and morphology protein 34 (MDM34, YGL219C, P53083); Phosphatidate cytidylyltransferase, mitochondrial (TAM41, YGR046W, P53230); Protein UPS1, mitochondrial (UPS1, YLR193C, Q05776); Lysophosphatidic acid:oleoyl-CoA acyltransferase 1 (LOA1, YPR139C, Q06508); Mitochondrial distribution and morphology protein 12 (MDM12, YOL009C, Q92328)

Metabolites
Coenzyme A; Glycerol 3-phosphate; Pyrophosphate; LPA(16:0/0:0); Cytidine triphosphate; Palmityl-CoA; Dihydroxyacetone phosphate; Cytidine monophosphate; NADPH; NADP; hexadec-2-enoyl-CoA; palmitoyl-CoA; hydron; water; phosphate; PA(16:0/16:1(9Z)); CL(10:0/16:0/20:1(11Z)/24:1(11Z)); 1-MLCL(0:0/16:0/16:0/16:0); 2-MLCL(10:0/16:0/20:1(11Z)/0:0); CDP-DG(10:0/16:0); CDP-DG(20:1(11Z)/24:1(11Z)); PA(10:0/16:0); PGP(16:0/16:0); PG(16:0/16:0); Glycerone phosphate

Reactions of these enzymes among the pathway's metabolites
1. PA(10:0/16:0) + Hydrogen Ion + Cytidine triphosphate => Pyrophosphate + CDP-DG(10:0/16:0); enzyme: Phosphatidate cytidylyltransferase (CDS1), Phosphatidate cytidylyltransferase, mitochondrial (TAM41)
2. CDP-DG(10:0/16:0) + Glycerol 3-phosphate => PGP(16:0/16:0) + Hydrogen Ion + Cytidine monophosphate; enzyme: CDP-diacylglycerol--glycerol-3-phosphate 3-phosphatidyltransferase (PGS1)
3. PGP(16:0/16:0) + water => phosphate + PG(16:0/16:0); enzyme: Phosphatidylglycerophosphatase GEP4, mitochondrial (GEP4)
4. PG(16:0/16:0) + CDP-DG(20:1(11Z)/24:1(11Z)) => Cytidine monophosphate + Hydrogen Ion + CL(10:0/16:0/20:1(11Z)/24:1(11Z)); enzyme: Cardiolipin synthase (CRD1)
5. CL(10:0/16:0/20:1(11Z)/24:1(11Z)) => 1-MLCL(0:0/16:0/16:0/16:0); enzyme: Cld1p (N1P9W4)
6. 2-MLCL(10:0/16:0/20:1(11Z)/0:0) => CL(10:0/16:0/20:1(11Z)/24:1(11Z)); enzyme: Taz1p (N1NWI7)

Pathway: Cardiolipin Biosynthesis CL(10:0/16:0/20:1(11Z)/24:1(11Z)) (PW005291)